Aminobenzoate degradation in Prevotella bryantii C21a
Subsystem of AGORA 1.03 Prevotella bryantii C21a, a genome-scale metabolic model of Prevotella bryantii C21a. It holds 3 reactions and 3 genes.

- 4-hydroxybenzoate + H+ <-> CO2 + Phenol in the cytosol. 4 hydroxybenzoate carboxy lyase phenol forming, encoded by g.208709.CDS.1872.
- 4-nitrophenyl phosphate(2-) + H2O -> H+ + phosphate + 4-Hydroxynitrobenzene, p-Nitrophenol in the cytosol. 4-Nitrophenyl phosphate phosphohydrolase, encoded by g.208709.CDS.368.
- Benzamide + H2O -> benzoate + Ammonium in the cytosol. Acylamide aminohydrolase, encoded by g.208709.CDS.2479.